KBase model GCF_000317305.3: Transport, Inner Membrane
Organism: Mycolicibacterium neoaurum VKM Ac-1815D
38 reactions and 45 genes.
The model file names no subsystems; reactions are grouped by the subsystem or pathway that their identifiers have in BiGG, VMH, KEGG or MetaCyc, so a group may be only a fragment of its pathway.

1. Urea transport via facilitate diffusion (rxn05667_c0)
   Urea [extracellular space] <=> Urea [cytosol]
   Genes: D174_RS03500

2. D-glucosamine transport via PEP:Pyr PTS (rxn05569_c0)
   Phosphoenolpyruvate [cytosol] + GLUM [extracellular space] <=> Pyruvate [cytosol] + D-Glucosamine phosphate [cytosol]
   Genes: D174_RS01785

3. D-fructose transport via PEP:Pyr PTS (rxn05560_c0)
   Phosphoenolpyruvate [cytosol] + D-Fructose [extracellular space] <=> Pyruvate [cytosol] + D-fructose-1-phosphate [cytosol]
   Genes: D174_RS01785 and D174_RS01800

4. mannitol transport via PEP:Pyr PTS (rxn05617_c0)
   Phosphoenolpyruvate [cytosol] + D-Mannitol [extracellular space] <=> Pyruvate [cytosol] + D-mannitol-1-phosphate [cytosol]
   Genes: D174_RS01785 and D174_RS07230

5. maltose transport via PEP:Pyr PTS (rxn05607_c0)
   Phosphoenolpyruvate [cytosol] + Maltose [extracellular space] <=> Pyruvate [cytosol] + maltose-6-phosphate [cytosol]
   Genes: D174_RS01785

6. sucrose transport via PEP:Pyr PTS (rxn05655_c0)
   Phosphoenolpyruvate [cytosol] + Sucrose [extracellular space] <=> Pyruvate [cytosol] + 6-Phosphosucrose [cytosol]
   Genes: D174_RS01785

7. Galactitol transport via PEP:Pyr PTS (rxn05567_c0)
   Phosphoenolpyruvate [cytosol] + Dulcose [extracellular space] <=> Pyruvate [cytosol] + Galactitol 1-phosphate [cytosol]
   Genes: D174_RS01785

8. N-Acetyl-D-glucosamine transport via PEP:Pyr PTS (rxn05485_c0)
   Phosphoenolpyruvate [cytosol] + N-Acetyl-D-glucosamine [extracellular space] <=> Pyruvate [cytosol] + N-Acetyl-D-glucosamine 6-phosphate [cytosol]
   Genes: D174_RS09695 and D174_RS01785 and D174_RS09700

9. arbutin transport via PEP:Pyr PTS (rxn05501_c0)
   Phosphoenolpyruvate [cytosol] + Ursin [extracellular space] <=> Pyruvate [cytosol] + Arbutin-6P [cytosol]
   Genes: D174_RS01785

10. D-sorbitol transport via PEP:Pyr PTS (rxn10184_c0)
   Phosphoenolpyruvate [cytosol] + Sorbitol [extracellular space] <=> Pyruvate [cytosol] + Sorbitol 6-phosphate [cytosol]
   Genes: D174_RS01785

11. D-mannose transport via PEP:Pyr PTS (rxn05610_c0)
   Phosphoenolpyruvate [cytosol] + D-Mannose [extracellular space] <=> Pyruvate [cytosol] + D-mannose-6-phosphate [cytosol]
   Genes: D174_RS01785

12. D-glucose transport via PEP:Pyr PTS (rxn05226_c0)
   D-Glucose [extracellular space] + Phosphoenolpyruvate [cytosol] <=> Pyruvate [cytosol] + D-glucose-6-phosphate [cytosol]
   Genes: D174_RS01785

13. trehalose transport via PEP:Pyr PTS (rxn02005_c0)
   Phosphoenolpyruvate [cytosol] + TRHL [extracellular space] <=> Pyruvate [cytosol] + Trehalose 6-phosphate [cytosol]
   Genes: D174_RS01785

14. ATP phosphohydrolase (glycerol-3-phosphate-importing) (rxn05158_c0), EC 3.6.3.20, 7.6.2.j
   H2O [cytosol] + ATP [cytosol] + Glycerol-3-phosphate [extracellular space] => ADP [cytosol] + Phosphate [cytosol] + H+ [cytosol] + Glycerol-3-phosphate [cytosol]
   Genes: D174_RS13045

15. nonpolar-amino-acid-transporting ATPase (rxn05161_c0), EC 3.6.3.22
   H2O [cytosol] + ATP [cytosol] + L-Leucine [extracellular space] => ADP [cytosol] + Phosphate [cytosol] + H+ [cytosol] + L-Leucine [cytosol]
   Genes: D174_RS17140 or D174_RS17160 or D174_RS17150 or D174_RS17145 or D174_RS17155

16. arginine/ornithine antiporter (rxn10131_c0)
   L-Arginine [extracellular space] + Ornithine [cytosol] <=> L-Arginine [cytosol] + Ornithine [extracellular space]
   Genes: D174_RS04400

17. nonpolar-amino-acid-transporting ATPase (rxn05219_c0), EC 3.6.3.22
   H2O [cytosol] + ATP [cytosol] + L-Methionine [extracellular space] => ADP [cytosol] + Phosphate [cytosol] + L-Methionine [cytosol] + H+ [cytosol]
   Genes: D174_RS18580 and D174_RS14310 and D174_RS18575 and D174_RS14320 and D174_RS15175

18. ethanesulfonate transport via ABC system (rxn05552_c0)
   H2O [cytosol] + ATP [cytosol] + ethanesulfonate [extracellular space] => ADP [cytosol] + Phosphate [cytosol] + H+ [cytosol] + ethanesulfonate [cytosol]
   Genes: D174_RS05065 and D174_RS05075 and D174_RS05070

19. ATP phosphohydrolase (taurine-importing) (rxn05172_c0), EC 3.6.3.36, 3.A.1.17.-
   H2O [cytosol] + ATP [cytosol] + Taurine [extracellular space] => ADP [cytosol] + Phosphate [cytosol] + H+ [cytosol] + Taurine [cytosol]
   Genes: (D174_RS05065 and D174_RS05075 and D174_RS05070) or D174_RS01675

20. spermidine transport via ABC system (rxn05175_c0), EC 3.6.3.31
   H2O [cytosol] + ATP [cytosol] + Spermidine [extracellular space] => ADP [cytosol] + Phosphate [cytosol] + H+ [cytosol] + Spermidine [cytosol]
   Genes: D174_RS14280 and D174_RS14265 and D174_RS16345 and D174_RS16350 and D174_RS16340 and D174_RS14270 and D174_RS14400

21. D-methionine transport via ABC system (rxn05183_c0), EC 7.4.2.j
   H2O [cytosol] + ATP [cytosol] + D-Methionine [extracellular space] => ADP [cytosol] + Phosphate [cytosol] + H+ [cytosol] + D-Methionine [cytosol]
   Genes: D174_RS18580 and D174_RS14310 and D174_RS18575 and D174_RS14320 and D174_RS15175

22. putrescine transport via ABC system (rxn05163_c0), EC 3.6.3.31
   H2O [cytosol] + ATP [cytosol] + Putrescine [extracellular space] => ADP [cytosol] + Phosphate [cytosol] + H+ [cytosol] + Putrescine [cytosol]
   Genes: D174_RS14280 and D174_RS14265 and D174_RS16345 and D174_RS16350 and D174_RS16340 and D174_RS14270 and D174_RS14400

23. ATP phosphohydrolase (disaccharide-importing) (rxn05608_c0), EC 3.6.3.18
   H2O [cytosol] + ATP [cytosol] + Amylotriose [extracellular space] => ADP [cytosol] + Phosphate [cytosol] + H+ [cytosol] + Amylotriose [cytosol]
   Genes: D174_RS20255 and D174_RS20270 and D174_RS20260

24. Maltose-ABC transport (rxn05170_c0), EC 3.6.3.18, 3.6.3.19, 3.A.1.1.-
   H2O [cytosol] + ATP [cytosol] + Maltose [extracellular space] => ADP [cytosol] + Phosphate [cytosol] + H+ [cytosol] + Maltose [cytosol]
   Genes: D174_RS20255 or (D174_RS20270 and D174_RS20260)

25. Isethionate transport via ABC system (rxn05594_c0)
   H2O [cytosol] + ATP [cytosol] + Isethionate [extracellular space] => ADP [cytosol] + Phosphate [cytosol] + H+ [cytosol] + Isethionate [cytosol]
   Genes: D174_RS05065 and D174_RS05075 and D174_RS05070

26. butanesulfonate transport via ABC system (rxn05512_c0)
   H2O [cytosol] + ATP [cytosol] + butanesulfonate [extracellular space] => ADP [cytosol] + Phosphate [cytosol] + H+ [cytosol] + butanesulfonate [cytosol]
   Genes: D174_RS05065 and D174_RS05075 and D174_RS05070

27. Glycine betaine transport via ABC system (rxn05181_c0), EC 3.A.1.12.-
   H2O [cytosol] + ATP [cytosol] + BET [extracellular space] => ADP [cytosol] + Phosphate [cytosol] + H+ [cytosol] + BET [cytosol]
   Genes: D174_RS00165 or D174_RS00170 or D174_RS00155

28. formate transport in via proton symport (rxn05559_c0)
   Formate [extracellular space] + H+ [extracellular space] <=> Formate [cytosol] + H+ [cytosol]
   Genes: D174_RS15105

29. nonpolar-amino-acid-transporting ATPase (rxn05165_c0), EC 3.6.3.22
   H2O [cytosol] + ATP [cytosol] + L-Proline [extracellular space] => ADP [cytosol] + Phosphate [cytosol] + H+ [cytosol] + L-Proline [cytosol]
   Genes: D174_RS00165 or D174_RS00170

30. manganese transport in via proton symport (rxn05618_c0), EC 2.A.55.-.-
   Mn2+ [extracellular space] + H+ [extracellular space] => Mn2+ [cytosol] + H+ [cytosol]
   Genes: D174_RS15905

31. monosaccharide-transporting ATPase (rxn05160_c0), EC 3.6.3.17
   H2O [cytosol] + ATP [cytosol] + D-Ribose [extracellular space] => ADP [cytosol] + Phosphate [cytosol] + H+ [cytosol] + D-Ribose [cytosol]
   Genes: D174_RS11305 and D174_RS03560 and D174_RS11310

32. sulfoacetate transport via ABC system (rxn05656_c0)
   H2O [cytosol] + ATP [cytosol] + Sulfoacetate [extracellular space] => ADP [cytosol] + Phosphate [cytosol] + H+ [cytosol] + Sulfoacetate [cytosol]
   Genes: D174_RS05065 and D174_RS05075 and D174_RS05070

33. maltohexaose transport via ABC system (rxn10174_c0)
   H2O [cytosol] + ATP [cytosol] + Maltohexaose [extracellular space] => ADP [cytosol] + Phosphate [cytosol] + H+ [cytosol] + Maltohexaose [cytosol]
   Genes: D174_RS20260 or D174_RS20255 or D174_RS20270

34. nonpolar-amino-acid-transporting ATPase (rxn05179_c0), EC 3.6.3.22
   H2O [cytosol] + ATP [cytosol] + L-Isoleucine [extracellular space] => ADP [cytosol] + Phosphate [cytosol] + H+ [cytosol] + L-Isoleucine [cytosol]
   Genes: D174_RS17140 or D174_RS17160 or D174_RS17150 or D174_RS17145 or D174_RS17155

35. methanesulfonate transport via ABC system (rxn05621_c0)
   H2O [cytosol] + ATP [cytosol] + methanesulfonate [extracellular space] => ADP [cytosol] + Phosphate [cytosol] + H+ [cytosol] + methanesulfonate [cytosol]
   Genes: D174_RS05065 and D174_RS05075 and D174_RS05070

36. ATP phosphohydrolase (polar-amino-acid-importing) (rxn05155_c0), EC 3.6.3.21, 7.4.2.1
   H2O [cytosol] + ATP [cytosol] + L-Glutamine [extracellular space] => ADP [cytosol] + Phosphate [cytosol] + L-Glutamine [cytosol] + H+ [cytosol]
   Genes: (D174_RS21270 and D174_RS04675 and D174_RS21275) or D174_RS17215

37. nonpolar-amino-acid-transporting ATPase (rxn05168_c0), EC 3.6.3.22
   H2O [cytosol] + ATP [cytosol] + L-Valine [extracellular space] => ADP [cytosol] + Phosphate [cytosol] + H+ [cytosol] + L-Valine [cytosol]
   Genes: D174_RS17140 or D174_RS17160 or D174_RS17150 or D174_RS17145 or D174_RS17155

38. thiamine transport via ABC system (rxn05177_c0), EC 7.6.2.p
   H2O [cytosol] + ATP [cytosol] + Thiamin [extracellular space] => ADP [cytosol] + Phosphate [cytosol] + H+ [cytosol] + Thiamin [cytosol]
   Genes: D174_RS00820

Genes: D174_RS03500, D174_RS01785, D174_RS01800, D174_RS13045, D174_RS17140, D174_RS17160, D174_RS17150, D174_RS17145, D174_RS17155, D174_RS07230, D174_RS04400, D174_RS18580, D174_RS14310, D174_RS18575, D174_RS14320, D174_RS15175, D174_RS05065, D174_RS05075, D174_RS05070, D174_RS01675, D174_RS14280, D174_RS14265, D174_RS16345, D174_RS16350, D174_RS16340, D174_RS14270, D174_RS14400, D174_RS09695, D174_RS09700, D174_RS20255, D174_RS20270, D174_RS20260, D174_RS00165, D174_RS00170, D174_RS00155, D174_RS15105, D174_RS15905, D174_RS11305, D174_RS03560, D174_RS11310, D174_RS21270, D174_RS04675, D174_RS21275, D174_RS17215, D174_RS00820